Glycolysis / Gluconeogenesis in Bifidobacterium longum (metagenomic species pangenome msp_0166)
Subsystem of Gut microbiome atlas model msp_0166, a genome-scale metabolic model of Bifidobacterium longum (metagenomic species pangenome msp_0166). It holds 22 reactions.
The model file names no subsystems; reactions are grouped by the subsystem or pathway that their identifiers have in BiGG, VMH, KEGG or MetaCyc, so a group may be only a fragment of its pathway.

- 2-Phospho-D-glycerate <-> H2O + Phosphoenolpyruvate in the cytosol. 2-Phospho-D-glycerate hydro-lyase (EC 4.2.1.11), no gene assigned.
- ADP + Phosphoenolpyruvate -> ATP + Pyruvate in the cytosol. ATP:pyruvate O2-phosphotransferase (EC 2.7.1.40), no gene assigned.
- Pyruvate + TPP + H+ -> CO2 + 2-Hydroxyethyl-ThPP in the cytosol. pyruvate:thiamin diphosphate acetaldehydetransferase (EC 1.2.4.1, 2.2.1.6, 4.1.1.1), no gene assigned.
- Lipoamide + 2-Hydroxyethyl-ThPP -> TPP + S-Acetyldihydrolipoamide in the cytosol. 2-(alpha-Hydroxyethyl)thiamine diphosphate:lipoamide (EC 1.2.4.1), no gene assigned.
- Acetyl-CoA + Dihydrolipoamide <-> CoA + S-Acetyldihydrolipoamide in the cytosol. acetyl-CoA:enzyme N6-(dihydrolipoyl)lysine S-acetyltransferase (EC 2.3.1.12), no gene assigned.
- NADH + Pyruvate + H+ -> NAD + L-Lactate in the cytosol. (S)-Lactate:NAD+ oxidoreductase (EC 1.1.1.27), no gene assigned.
- CoA + Pyruvate + 2 Oxidizedferredoxin -> CO2 + Acetyl-CoA + 2 H+ + 2 Reducedferredoxin in the cytosol. pyruvate:ferredoxin 2-oxidoreductase (CoA-acetylating) (EC 1.2.7.1), no gene assigned.
- NADP + Ethanol <-> NADPH + H+ + Acetaldehyde in the cytosol. Ethanol:NADP+ oxidoreductase (EC 1.1.1.2, 1.1.1.71), no gene assigned.
- H2O + NAD + Acetaldehyde -> NADH + Acetate + 2 H+ in the cytosol. Acetaldehyde:NAD+ oxidoreductase (EC 1.2.1.3, 1.2.1.5), no gene assigned.
- NAD + Ethanol <-> NADH + H+ + Acetaldehyde in the cytosol. Ethanol:NAD+ oxidoreductase (EC 1.1.1.1, 1.1.1.71), no gene assigned.
- Glucose-1-phosphate <-> D-glucose-6-phosphate in the cytosol. alpha-D-Glucose 1-phosphate 1,6-phosphomutase (EC 5.4.2.2, 5.4.2.5), no gene assigned.
- D-glucose-6-phosphate <-> beta-D-Glucose 6-phosphate in the cytosol. alpha-D-Glucose 6-phosphate ketol-isomerase (EC 5.1.3.15, 5.3.1.9), no gene assigned.
- beta-D-Glucose 6-phosphate <-> D-fructose-6-phosphate in the cytosol. beta-D-Glucose 6-phosphate ketol-isomerase (EC 5.3.1.9), no gene assigned.
- Glyceraldehyde3-phosphate <-> Glycerone-phosphate in the cytosol. D-Glyceraldehyde-3-phosphate ketol-isomerase (EC 5.3.1.1), no gene assigned.
- NAD + Phosphate + Glyceraldehyde3-phosphate <-> NADH + 1,3-Bisphospho-D-glycerate in the cytosol. D-Glyceraldehyde-3-phosphate:NAD+ oxidoreductase(phosphorylating) (EC 1.2.1.12, 1.2.1.13, 1.2.1.59), no gene assigned.
- ADP + 1,3-Bisphospho-D-glycerate -> ATP + H+ + 3-Phosphoglycerate in the cytosol. ATP:3-phospho-D-glycerate 1-phosphotransferase (EC 2.7.2.3), no gene assigned.
- 2-Phospho-D-glycerate <-> 3-Phosphoglycerate in the cytosol. 2-Phospho-D-glycerate 2,3-phosphomutase (EC 5.4.2.1, 5.4.2.4), no gene assigned.
- D-Glucose <-> beta-D-Glucose in the cytosol. alpha-D-Glucose 1-epimerase (EC 5.1.3.3), no gene assigned.
- ATP + beta-D-Glucose -> ADP + beta-D-Glucose 6-phosphate in the cytosol. ATP:D-glucose 6-phosphotransferase (EC 2.7.1.1, 2.7.1.2), no gene assigned.
- H2O + Arbutin-6P -> Quinol + beta-D-Glucose 6-phosphate in the cytosol. Arbutin 6-phosphate glucohydrolase (EC 3.2.1.86), no gene assigned.
- H2O + Salicin-6P -> beta-D-Glucose 6-phosphate + Saligenin in the cytosol. Salicin 6-phosphate glucohydrolase (EC 3.2.1.86), no gene assigned.
- D-Glucose + H+ + Protein N-pros-phosphohistidine -> D-glucose-6-phosphate + Protein histidine in the cytosol. Protein-N(pai)-phosphohistidine:sugar N(pai)-phosphotransferase (EC 2.7.1.69), no gene assigned.